One subsystem of AGORA 1.03 Ruminococcaceae bacterium D16, a genome-scale metabolic model of Ruminococcaceae bacterium D16: 87 reactions and 93 genes.

1. Acetate Reversible Transport via Proton Symport
   acetate [extracellular space] + H+ [extracellular space] <-> acetate [cytosol] + H+ [cytosol]

2. Adenosylcobalamin transport via ABC system
   Adenosylcobalamin [extracellular space] + ATP [cytosol] + H2O [cytosol] -> Adenosylcobalamin [cytosol] + ADP [cytosol] + H+ [cytosol] + phosphate [cytosol]
   Genes: 552398.3.peg.821 and 552398.3.peg.822 and 552398.3.peg.823

3. Allatoin transport in via proton symport
   Allantoin [extracellular space] + H+ [extracellular space] <-> Allantoin [cytosol] + H+ [cytosol]
   Genes: 552398.3.peg.493

4. L-arabinose transport via ABC system, EC 3.6.3.17
   L-arabinose [extracellular space] + ATP [cytosol] + H2O [cytosol] -> ADP [cytosol] + L-arabinose [cytosol] + H+ [cytosol] + phosphate [cytosol]
   Genes: 552398.3.peg.1476 or (552398.3.peg.2388 and 552398.3.peg.2389 and 552398.3.peg.2390)

5. L-asparagine reversible transport via proton symport
   L-asparagine [extracellular space] + H+ [extracellular space] <-> L-asparagine [cytosol] + H+ [cytosol]

6. arsenite transport via diffusion
   arsenite [extracellular space] <-> arsenite [cytosol]
   Genes: 552398.3.peg.1329

7. Arsenate transport via permease
   arsenate [extracellular space] <-> arsenate [cytosol]
   Genes: 552398.3.peg.1329

8. Biotin transport via ABC system
   ATP [cytosol] + Biotin [extracellular space] + H2O [cytosol] -> ADP [cytosol] + Biotin [cytosol] + H+ [cytosol] + phosphate [cytosol]
   Genes: 552398.3.peg.1741

9. Butyrate Transport via Proton Symport, Reversible
   butyrate [extracellular space] + H+ [extracellular space] <-> butyrate [cytosol] + H+ [cytosol]

10. calcium transport via ABC system, EC 3.6.3, 3.6.3.8
   ATP [cytosol] + calcium(2+) [extracellular space] + H2O [cytosol] -> ADP [cytosol] + calcium(2+) [cytosol] + H+ [cytosol] + phosphate [cytosol]

11. Cob(1)alamin transport via ABC system, EC 3.6.3.33
   ATP [cytosol] + Cob(I)alamin [extracellular space] + H2O [cytosol] -> ADP [cytosol] + Cob(I)alamin [cytosol] + H+ [cytosol] + phosphate [cytosol]
   Genes: 552398.3.peg.821 and 552398.3.peg.822 and 552398.3.peg.823

12. Cob(II)alamin transport via ABC system
   ATP [cytosol] + Cob(II)alamin [extracellular space] + H2O [cytosol] -> ADP [cytosol] + Cob(II)alamin [cytosol] + H+ [cytosol] + phosphate [cytosol]
   Genes: 552398.3.peg.821 and 552398.3.peg.822 and 552398.3.peg.823

13. cadmium transport out via ABC system, EC 3.6.3.3, 3.6.3.46
   ATP [cytosol] + Cadmium [cytosol] + H2O [cytosol] -> ADP [cytosol] + Cadmium [extracellular space] + H+ [cytosol] + phosphate [cytosol]
   Genes: 552398.3.peg.1292 or 552398.3.peg.2265 or (552398.3.peg.931 and 552398.3.peg.933 and 552398.3.peg.934)

14. L-cysteinylglycine transport via ABC system
   ATP [cytosol] + L-cysteinylglycine [extracellular space] + H2O [cytosol] -> ADP [cytosol] + L-cysteinylglycine [cytosol] + H+ [cytosol] + phosphate [cytosol]

15. choline transport via ABC system
   ATP [cytosol] + Choline [extracellular space] + H2O [cytosol] -> ADP [cytosol] + Choline [cytosol] + H+ [cytosol] + phosphate [cytosol]
   Genes: 552398.3.peg.2007

16. Chitobiose transport via ABC system
   ATP [cytosol] + N,N-diacetylchitobiose [extracellular space] + H2O [cytosol] -> ADP [cytosol] + N,N-diacetylchitobiose [cytosol] + H+ [cytosol] + phosphate [cytosol]

17. CO2 Transporter via Diffusion
   CO2 [extracellular space] <-> CO2 [cytosol]

18. cobalt transport in/out via permease (no H+)
   Co2+ [cytosol] <-> Co2+ [extracellular space]
   Genes: 552398.3.peg.1517

19. chromate transport out via proton antiport
   chromate [cytosol] + H+ [extracellular space] <-> chromate [extracellular space] + H+ [cytosol]
   Genes: (552398.3.peg.1239 and 552398.3.peg.1240) or (552398.3.peg.175 and 552398.3.peg.176) or 552398.3.peg.1940

20. cytosine transport inout via proton symporter
   cytosine [extracellular space] + H+ [extracellular space] <-> cytosine [cytosol] + H+ [cytosol]
   Genes: 552398.3.peg.493

21. L-cysteine reversible transport via proton symport
   L-cysteine [extracellular space] + H+ [extracellular space] <-> L-cysteine [cytosol] + H+ [cytosol]

22. Deoxyribose transport via ABC system
   ATP [cytosol] + 2-deoxy-D-ribose [extracellular space] + H2O [cytosol] -> ADP [cytosol] + 2-deoxy-D-ribose [cytosol] + H+ [cytosol] + phosphate [cytosol]
   Genes: (552398.3.peg.1898 and 552398.3.peg.1899 and 552398.3.peg.1900) or (552398.3.peg.1899 and 552398.3.peg.1900 and 552398.3.peg.1906) or (552398.3.peg.1899 and 552398.3.peg.1900 and 552398.3.peg.2111)

23. iron (II) transport via ABC system
   ATP [cytosol] + Fe2+ [extracellular space] + H2O [cytosol] -> ADP [cytosol] + Fe2+ [cytosol] + H+ [cytosol] + phosphate [cytosol]
   Genes: 552398.3.peg.2146 or 552398.3.peg.378

24. iron (III) transport via ABC system, EC 3.6.3.30
   ATP [cytosol] + Fe3+ [extracellular space] + H2O [cytosol] -> ADP [cytosol] + Fe3+ [cytosol] + H+ [cytosol] + phosphate [cytosol]

25. formate transport in via proton symport
   Formate [extracellular space] + H+ [extracellular space] <-> Formate [cytosol] + H+ [cytosol]

26. D-fructose transport via PEP:Pyr PTS
   D-Fructose [extracellular space] + Phosphoenolpyruvate [cytosol] -> D-Fructose 1-phosphate [cytosol] + pyruvate [cytosol]
   Genes: 552398.3.peg.1171 and 552398.3.peg.1172 and 552398.3.peg.1295 and 552398.3.peg.3028

27. D-galactose transport via ABC system, EC 3.6.3.17
   ATP [cytosol] + D-Galactose [extracellular space] + H2O [cytosol] -> ADP [cytosol] + D-Galactose [cytosol] + H+ [cytosol] + phosphate [cytosol]
   Genes: 552398.3.peg.485 and 552398.3.peg.486

28. D-glucose transport via ABC system, EC 3.6.3.17
   ATP [cytosol] + D-glucose [extracellular space] + H2O [cytosol] -> ADP [cytosol] + D-glucose [cytosol] + H+ [cytosol] + phosphate [cytosol]
   Genes: 552398.3.peg.1476

29. D-glucose transport via PEP:Pyr PTS
   D-glucose [extracellular space] + Phosphoenolpyruvate [cytosol] -> D-Glucose 6-phosphate [cytosol] + pyruvate [cytosol]
   Genes: 552398.3.peg.1174

30. Glutarate transport via proton symport, reversible
   Glutarate [extracellular space] + H+ [extracellular space] <-> Glutarate [cytosol] + H+ [cytosol]

31. L-glutamate transport via proton symport, reversible
   L-glutamate(1-) [extracellular space] + H+ [extracellular space] <-> L-glutamate(1-) [cytosol] + H+ [cytosol]
   Genes: 552398.3.peg.2498 or 552398.3.peg.3014

32. sn-Glycerol 3-phosphate transport via ABC system, EC 3.6.3.20
   ATP [cytosol] + Glycerol 3-phosphate [extracellular space] + H2O [cytosol] -> ADP [cytosol] + Glycerol 3-phosphate [cytosol] + H+ [cytosol] + phosphate [cytosol]
   Genes: 552398.3.peg.1482

33. Glycyl-L-methionine transport via ABC system
   ATP [cytosol] + Glycyl-L-methionine [extracellular space] + H2O [cytosol] -> ADP [cytosol] + Glycyl-L-methionine [cytosol] + H+ [cytosol] + phosphate [cytosol]

34. glycine reversible transport via sodium symport
   Glycine [extracellular space] + Sodium [extracellular space] <-> Glycine [cytosol] + Sodium [cytosol]
   Genes: 552398.3.peg.203 or 552398.3.peg.513

35. H2O Transport via Diffusion
   H2O [extracellular space] <-> H2O [cytosol]

36. Mercury (Hg+2) ABC transporter
   ATP [cytosol] + H2O [cytosol] + Hg2+ [cytosol] -> ADP [cytosol] + H+ [cytosol] + Hg2+ [extracellular space] + phosphate [cytosol]
   Genes: 552398.3.peg.1292 or 552398.3.peg.2265 or (552398.3.peg.931 and 552398.3.peg.933 and 552398.3.peg.934)

37. L-isoleucine transport via ABC system
   ATP [cytosol] + H2O [cytosol] + L-isoleucine [extracellular space] -> ADP [cytosol] + H+ [cytosol] + L-isoleucine [cytosol] + phosphate [cytosol]
   Genes: (552398.3.peg.1660 and 552398.3.peg.1662 and 552398.3.peg.1663 and 552398.3.peg.1664 and 552398.3.peg.1665) or (552398.3.peg.2290 and 552398.3.peg.2291 and 552398.3.peg.2292 and 552398.3.peg.2293 and 552398.3.peg.2294)

38. L-isoleucine reversible transport via proton symport
   H+ [extracellular space] + L-isoleucine [extracellular space] <-> H+ [cytosol] + L-isoleucine [cytosol]
   Genes: 552398.3.peg.1195 or 552398.3.peg.141

39. L-leucine transport via ABC system
   ATP [cytosol] + H2O [cytosol] + L-leucine [extracellular space] -> ADP [cytosol] + H+ [cytosol] + L-leucine [cytosol] + phosphate [cytosol]
   Genes: (552398.3.peg.1660 and 552398.3.peg.1662 and 552398.3.peg.1663 and 552398.3.peg.1664 and 552398.3.peg.1665) or (552398.3.peg.2290 and 552398.3.peg.2291 and 552398.3.peg.2292 and 552398.3.peg.2293 and 552398.3.peg.2294)

40. L-leucine reversible transport via proton symport
   H+ [extracellular space] + L-leucine [extracellular space] <-> H+ [cytosol] + L-leucine [cytosol]
   Genes: 552398.3.peg.1195 or 552398.3.peg.141

41. L-lysine transport out via proton antiport reversible
   H+ [extracellular space] + L-lysinium(1+) [cytosol] <-> H+ [cytosol] + L-lysinium(1+) [extracellular space]
   Genes: 552398.3.peg.1122

42. maltohexaose transport via ABC system
   ATP [cytosol] + H2O [cytosol] + Maltohexaose [extracellular space] -> ADP [cytosol] + H+ [cytosol] + Maltohexaose [cytosol] + phosphate [cytosol]
   Genes: 552398.3.peg.1483

43. Maltotriose transport via ABC system, EC 3.6.3
   ATP [cytosol] + H2O [cytosol] + maltotriose [extracellular space] -> ADP [cytosol] + H+ [cytosol] + maltotriose [cytosol] + phosphate [cytosol]
   Genes: 552398.3.peg.1483

44. maltose transport via ABC system, EC 3.6.3.19
   ATP [cytosol] + H2O [cytosol] + Maltose [extracellular space] -> ADP [cytosol] + H+ [cytosol] + Maltose [cytosol] + phosphate [cytosol]
   Genes: 552398.3.peg.1476 or 552398.3.peg.1483

45. maltose transport via PEP:Pyr PTS
   Maltose [extracellular space] + Phosphoenolpyruvate [cytosol] -> Maltose 6-phosphate [cytosol] + pyruvate [cytosol]
   Genes: (552398.3.peg.1171 and 552398.3.peg.1172 and 552398.3.peg.1174) or (552398.3.peg.1172 and 552398.3.peg.1174 and 552398.3.peg.3028)

46. L-methionine reversible transport via proton symport
   H+ [extracellular space] + L-methionine [extracellular space] <-> H+ [cytosol] + L-methionine [cytosol]

47. manganese transport via ABC system, EC 3.6.3.35
   ATP [cytosol] + H2O [cytosol] + Mn2+ [extracellular space] -> ADP [cytosol] + H+ [cytosol] + Mn2+ [cytosol] + phosphate [cytosol]

48. Nicotinic acid transport by proton symport reversible
   H+ [cytosol] + Nicotinate [cytosol] <-> H+ [extracellular space] + Nicotinate [extracellular space]

49. Sodium Proton Antiporter (H:Na Is 1:1)
   H+ [extracellular space] + Sodium [cytosol] <-> H+ [cytosol] + Sodium [extracellular space]
   Genes: (552398.3.peg.1501 and 552398.3.peg.1715) or (552398.3.peg.1501 and 552398.3.peg.2894) or 552398.3.peg.1715 or (552398.3.peg.1715 and 552398.3.peg.1820 and 552398.3.peg.2894 and 552398.3.peg.964) or 552398.3.peg.2894 or (552398.3.peg.2894 and 552398.3.peg.964)

50. Transport of Ammonium ion
   Ammonium [extracellular space] <-> Ammonium [cytosol]

51. NMN permease
   NMN [extracellular space] -> NMN [cytosol]
   Genes: 552398.3.peg.1471

52. nitrate transport via ABC system
   ATP [cytosol] + H2O [cytosol] + Nitrate [extracellular space] -> ADP [cytosol] + H+ [cytosol] + Nitrate [cytosol] + phosphate [cytosol]
   Genes: 552398.3.peg.1249

53. O2 Transport (Diffusion)
   O2 [extracellular space] <-> O2 [cytosol]

54. Lead (Pb+2) ABC transporter
   ATP [cytosol] + H2O [cytosol] + Lead [cytosol] -> ADP [cytosol] + H+ [cytosol] + Lead [extracellular space] + phosphate [cytosol]
   Genes: 552398.3.peg.1292 or 552398.3.peg.2265 or (552398.3.peg.931 and 552398.3.peg.933 and 552398.3.peg.934)

55. pimelate transport via diffusion, reversible
   Pimelate [extracellular space] <-> Pimelate [cytosol]
   Genes: 552398.3.peg.1825

56. phosphate transport via ABC system, EC 3.6.3.27
   ATP [cytosol] + H2O [cytosol] + phosphate [extracellular space] -> ADP [cytosol] + H+ [cytosol] + 2 phosphate [cytosol]
   Genes: 552398.3.peg.1222 and 552398.3.peg.1223 and 552398.3.peg.1224 and 552398.3.peg.1225

57. Transport of Orthophosphate
   H+ [extracellular space] + phosphate [extracellular space] <-> H+ [cytosol] + phosphate [cytosol]
   Genes: 552398.3.peg.1645

58. PIt7ir
   3 Sodium [extracellular space] + phosphate [extracellular space] -> 3 Sodium [cytosol] + phosphate [cytosol]
   Genes: 552398.3.peg.1398

59. Pantothenate sodium symporter
   Sodium [extracellular space] + (R)-Pantothenate [extracellular space] -> Sodium [cytosol] + (R)-Pantothenate [cytosol]

60. Diphosphate export via proton symport
   H+ [cytosol] + Diphosphate [cytosol] -> H+ [extracellular space] + Diphosphate [extracellular space]
   Genes: 552398.3.peg.1645

61. proline transporter
   Sodium [extracellular space] + L-proline [extracellular space] <-> Sodium [cytosol] + L-proline [cytosol]
   Genes: 552398.3.peg.2342 or 552398.3.peg.3031

62. Putrescine-ABC transport, EC 3.6.3.31
   ATP [cytosol] + H2O [cytosol] + Putrescine [extracellular space] -> ADP [cytosol] + H+ [cytosol] + phosphate [cytosol] + Putrescine [cytosol]
   Genes: 552398.3.peg.130 and 552398.3.peg.131 and 552398.3.peg.132 and 552398.3.peg.133 and 552398.3.peg.418

63. Transport of Pyridoxal
   Pyridoxal [extracellular space] <-> Pyridoxal [cytosol]

64. riboflavin transport in via proton symport reversible
   H+ [extracellular space] + Riboflavin [extracellular space] <-> H+ [cytosol] + Riboflavin [cytosol]
   Genes: 552398.3.peg.1642

65. sulfate transport in via proton symport
   H+ [extracellular space] + sulfate [extracellular space] <-> H+ [cytosol] + sulfate [cytosol]
   Genes: 552398.3.peg.742

66. spermidine transport via ABC system, EC 3.6.3.31
   ATP [cytosol] + H2O [cytosol] + Spermidine [extracellular space] -> ADP [cytosol] + H+ [cytosol] + phosphate [cytosol] + Spermidine [cytosol]
   Genes: 552398.3.peg.130 and 552398.3.peg.131 and 552398.3.peg.132 and 552398.3.peg.133 and 552398.3.peg.418

67. succinate transport via proton symport
   H+ [extracellular space] + Succinate [extracellular space] <-> H+ [cytosol] + Succinate [cytosol]

68. taurine transport via ABC system, EC 3.6.3.36
   ATP [cytosol] + H2O [cytosol] + Taurine [extracellular space] -> ADP [cytosol] + H+ [cytosol] + phosphate [cytosol] + Taurine [cytosol]
   Genes: 552398.3.peg.1249

69. Thiamine Transport in via Proton Antiport
   H+ [cytosol] + Thiamin [extracellular space] <-> H+ [extracellular space] + Thiamin [cytosol]
   Genes: 552398.3.peg.493

70. L-threonine reversible transport via proton symport
   H+ [extracellular space] + L-threonine [extracellular space] <-> H+ [cytosol] + L-threonine [cytosol]

71. uracil transport in via proton symport reversible
   H+ [extracellular space] + uracil [extracellular space] <-> H+ [cytosol] + uracil [cytosol]
   Genes: 552398.3.peg.1803 or 552398.3.peg.493

72. Urea Transport via Facilitate Diffusion
   Urea [extracellular space] <-> Urea [cytosol]

73. L-valine transport via ABC system
   ATP [cytosol] + H2O [cytosol] + L-valine [extracellular space] -> ADP [cytosol] + H+ [cytosol] + phosphate [cytosol] + L-valine [cytosol]
   Genes: (552398.3.peg.1660 and 552398.3.peg.1662 and 552398.3.peg.1663 and 552398.3.peg.1664 and 552398.3.peg.1665) or (552398.3.peg.2290 and 552398.3.peg.2291 and 552398.3.peg.2292 and 552398.3.peg.2293 and 552398.3.peg.2294)

74. L-valine reversible transport via proton symport
   H+ [extracellular space] + L-valine [extracellular space] <-> H+ [cytosol] + L-valine [cytosol]
   Genes: 552398.3.peg.1195 or 552398.3.peg.141

75. D-Xylose Reversible Transport
   aldehydo-D-xylose [extracellular space] <-> aldehydo-D-xylose [cytosol]
   Genes: 552398.3.peg.1895

76. zinc transport via ABC system, EC 3.6.3.5
   ATP [cytosol] + H2O [cytosol] + Zinc [extracellular space] -> ADP [cytosol] + H+ [cytosol] + phosphate [cytosol] + Zinc [cytosol]
   Genes: 552398.3.peg.2080

77. Major Facilitator (Mfs) Tcdb:2.A.18.6.3
   L-glutamate(1-) [extracellular space] + Sodium [extracellular space] -> L-glutamate(1-) [cytosol] + Sodium [cytosol]

78. Y+Lat2 Utilized Transport
   L-argininium(1+) [extracellular space] + Ornithine [cytosol] <-> L-argininium(1+) [cytosol] + Ornithine [extracellular space]
   Genes: 552398.3.peg.2106

79. Major Facilitator(MFS) TCDB:2.A.1.14.6
   Chloride [extracellular space] <-> Chloride [cytosol]

80. Copper transport via ABC system, EC 3.6.3.4
   ATP [cytosol] + Cu2+ [extracellular space] + H2O [cytosol] -> ADP [cytosol] + Cu2+ [cytosol] + H+ [cytosol] + phosphate [cytosol]
   Genes: 552398.3.peg.1292 or 552398.3.peg.2265 or (552398.3.peg.931 and 552398.3.peg.933 and 552398.3.peg.934)

81. Copper export via ATPase, EC 3.6.3, 3.6.3.4
   ATP [cytosol] + Cu2+ [cytosol] + H2O [cytosol] -> ADP [cytosol] + Cu2+ [extracellular space] + H+ [cytosol] + phosphate [cytosol]
   Genes: 552398.3.peg.1292 or 552398.3.peg.2265 or (552398.3.peg.931 and 552398.3.peg.933 and 552398.3.peg.934)

82. H+/K+ Gastric/Non-Gastric P-ATPase And ABC ATPase, EC 3.6.3.10, 3.6.3.12
   ATP [cytosol] + H2O [cytosol] + potassium [extracellular space] -> ADP [cytosol] + H+ [extracellular space] + potassium [cytosol] + phosphate [cytosol]
   Genes: 552398.3.peg.2880 and 552398.3.peg.2881 and 552398.3.peg.2882

83. potassium proton antiporter
   H+ [extracellular space] + potassium [cytosol] <-> H+ [cytosol] + potassium [extracellular space]
   Genes: (552398.3.peg.1216 and 552398.3.peg.1217) or (552398.3.peg.1674 and 552398.3.peg.1675) or (552398.3.peg.2878 and 552398.3.peg.2879)

84. magnesium transport via ABC system, EC 3.6.3.2
   ATP [cytosol] + H2O [cytosol] + magnesium [extracellular space] -> ADP [cytosol] + H+ [cytosol] + magnesium [cytosol] + phosphate [cytosol]

85. magnesium transport in/out via permease (no H+)
   magnesium [cytosol] <-> magnesium [extracellular space]
   Genes: 552398.3.peg.1426 or 552398.3.peg.1517 or 552398.3.peg.2373

86. D-ribose transport out via ABC system
   ATP [cytosol] + H2O [cytosol] + D-ribose [cytosol] -> ADP [cytosol] + H+ [cytosol] + phosphate [cytosol] + D-ribose [extracellular space]
   Genes: (552398.3.peg.1898 and 552398.3.peg.1899 and 552398.3.peg.1900) or (552398.3.peg.1899 and 552398.3.peg.1900 and 552398.3.peg.1906) or (552398.3.peg.1899 and 552398.3.peg.1900 and 552398.3.peg.2111)

87. D-ribose transport via ABC system, EC 3.6.3.17
   ATP [cytosol] + H2O [cytosol] + D-ribose [extracellular space] -> ADP [cytosol] + H+ [cytosol] + phosphate [cytosol] + D-ribose [cytosol]
   Genes: (552398.3.peg.1898 and 552398.3.peg.1899 and 552398.3.peg.1900) or (552398.3.peg.1899 and 552398.3.peg.1900 and 552398.3.peg.1906) or (552398.3.peg.1899 and 552398.3.peg.1900 and 552398.3.peg.2111)

Subsystem: Transport, extracellular